Pathway: Glycerolipid metabolism - Sphingopyxis sp. BSN-002
KEGG pathway spbs00561
Organism: Sphingopyxis sp. BSN-002 (Prokaryotes > Bacteria > Alphaproteobacteria > Sphingopyxis)
Derived from the reference map by orthology, which does not show that the pathway is active here.
Class: Metabolism > Lipid metabolism

## Acylglycerol degradation (module M00098, complete in this genome)
1. Triacylglycerol => 1,2-Diacyl-sn-glycerol. Triacylglycerol + H2O <=> 1,2-Diacyl-sn-glycerol + Fatty acid (R02250, EC 3.1.1.3). Catalysed by TAG lipase / steryl ester hydrolase / phospholipase A2 / LPA acyltransferase: L7H23_14645.
2. 1,2-Diacyl-sn-glycerol => 1-Acylglycerol. 1,2-Diacyl-sn-glycerol + H2O <=> 1-Acylglycerol + Fatty acid (R02687, EC 3.1.1.3). Catalysed by TAG lipase / steryl ester hydrolase / phospholipase A2 / LPA acyltransferase: L7H23_14645.
3. 1-Acylglycerol => Glycerol. 1-Acylglycerol + H2O <=> Glycerol + Fatty acid (R01351, EC 3.1.1.23). Catalysed by acylglycerol lipase: L7H23_14650.

## Further reactions
sn-Glycerol 3-phosphate => 1-Acyl-sn-glycerol 3-phosphate. sn-Glycerol 3-phosphate + Acyl-CoA <=> 1-Acyl-sn-glycerol 3-phosphate + CoA (R00851, EC 2.3.1.15). Catalysed by glycerol-3-phosphate O-acyltransferase: L7H23_14635.
1-Acyl-sn-glycerol 3-phosphate => Phosphatidate. Phosphatidate + CoA <=> 1-Acyl-sn-glycerol 3-phosphate + Acyl-CoA (R02241, EC 2.3.1.51). Catalysed by 1-acyl-sn-glycerol-3-phosphate acyltransferase: L7H23_10860; TAG lipase / steryl ester hydrolase / phospholipase A2 / LPA acyltransferase: L7H23_14645.
1,2-Diacyl-sn-glycerol => Triacylglycerol. Triacylglycerol + CoA <=> 1,2-Diacyl-sn-glycerol + Acyl-CoA (R02251, EC 2.3.1.20). Catalysed by wax synthase / diacylglycerol O-acyltransferase: L7H23_13850, L7H23_14640.
Glycerol => sn-Glycerol 3-phosphate. ATP + Glycerol <=> ADP + sn-Glycerol 3-phosphate (R00847, EC 2.7.1.30). Catalysed by glycerol kinase: L7H23_06280, L7H23_17985.
Acyl phosphate + sn-Glycerol 3-phosphate => 1-Acyl-sn-glycerol 3-phosphate. Acyl phosphate + sn-Glycerol 3-phosphate <=> 1-Acyl-sn-glycerol 3-phosphate + Orthophosphate (R12241, EC 2.3.1.275). Catalysed by acyl phosphate:glycerol-3-phosphate acyltransferase: plsY (L7H23_02510).
Digalactosyl-diacylglycerol => 1,2-Diacyl-3-beta-D-galactosyl-sn-glycerol. Digalactosyl-diacylglycerol + H2O <=> 1,2-Diacyl-3-beta-D-galactosyl-sn-glycerol + D-Galactose (R04470, EC 3.2.1.22). Catalysed by alpha-galactosidase: L7H23_09815.
1,2-Diacyl-sn-glycerol => 1,2-Diacyl-3-alpha-D-glucosyl-sn-glycerol. UDP-glucose + 1,2-Diacyl-sn-glycerol <=> UDP + 1,2-Diacyl-3-alpha-D-glucosyl-sn-glycerol (R10850, EC 2.4.1.337). Catalysed by 1,2-diacylglycerol 3-alpha-glucosyltransferase/glucuronosyltransferase: L7H23_05260.
D-Glyceraldehyde <=> D-Glycerate. D-Glyceraldehyde + NAD+ + H2O <=> D-Glycerate + NADH + H+ (R01752, EC 1.2.1.3). Catalysed by aldehyde dehydrogenase (NAD+): L7H23_13430.
D-Glycerate => 2-Phospho-D-glycerate. D-Glycerate + ATP <=> 2-Phospho-D-glycerate + ADP (R08572, EC 2.7.1.165). Catalysed by glycerate 2-kinase: L7H23_09835.
Acyl-[acyl-carrier protein] => Acyl phosphate. Acyl-[acyl-carrier protein] + Orthophosphate <=> Acyl phosphate + Acyl-carrier protein (R12240, EC 2.3.1.274). Catalysed by phosphate acyltransferase: plsX (L7H23_16945).

## Modules complete in this genome
Acylglycerol degradation (M00098)
